Inositol phosphate metabolism in an organism or community that the file does not name
Subsystem of SRR9222138.asm1 (Gibbons-Lab/2021_microbiome_course_data), a genome-scale metabolic model of an organism or community that the file does not name. It holds 3 reactions and 2 genes.
The model file names no subsystems; reactions are grouped by the subsystem or pathway that their identifiers have in BiGG, VMH, KEGG or MetaCyc, so a group may be only a fragment of its pathway.

- D-Glucose 6-phosphate → 1D-myo-Inositol 1-phosphate in the cytosol. Myo Inositol 1 phosphate synthase (EC 5.5.1.4), no gene assigned.
- D-Glucose 6-phosphate ⇌ 1D-myo-Inositol 3-phosphate in the cytosol. 1D-myo-inositol-3-phosphate lyase (isomerizing) (EC 5.5.1.4), no gene assigned.
- H2O + 1D-myo-Inositol 3-phosphate → Myo-Inositol + Phosphate in the cytosol. 1D-myo-Inositol 3-phosphate phosphohydrolase (EC 3.1.3.25), encoded by k141_126_18 or k141_34_49.